Gut microbiome atlas model msp_0327: Terpenoid backbone biosynthesis
Organism: [Bacteroides] sp. CAG:545 (metagenomic species pangenome msp_0327)
16 reactions.
The model file names no subsystems; reactions are grouped by the subsystem or pathway that their identifiers have in BiGG, VMH, KEGG or MetaCyc, so a group may be only a fragment of its pathway.

1. (R)-Mevalonate:NAD+ oxidoreductase (CoA-acetylating), EC 1.1.1.88
   2 NAD + CoA + Mevalonic acid <-> 2 NADH + 2 H+ + HMG-CoA  (cytosol)

2. ATP:(R)-5-phosphomevalonate phosphotransferase, EC 2.7.4.2
   ATP + 5-phosphomevalonate <-> ADP + 5-diphosphomevalonate  (cytosol)

3. ATP:(R)-5-diphosphomevalonate carboxy-lyase (dehydrating), EC 4.1.1.33
   ATP + 5-diphosphomevalonate -> ADP + Phosphate + CO2 + Isopentenyldiphosphate  (cytosol)

4. Isopentenyl-diphosphate delta3-delta2-isomerase, EC 5.3.3.2
   Isopentenyldiphosphate <-> DMAPP  (cytosol)

5. Dimethylallyl-diphosphate:isopentenyl-diphosphate, EC 2.5.1.1, 2.5.1.10, 2.5.1.29
   Isopentenyldiphosphate + DMAPP -> PPi + Geranyldiphosphate  (cytosol)

6. Geranyl-diphosphate:isopentenyl-diphosphate geranyltrans-transferase, EC 2.5.1.1, 2.5.1.10, 2.5.1.29
   Isopentenyldiphosphate + Geranyldiphosphate -> PPi + Farnesyldiphosphate  (cytosol)

7. trans,trans-Farnesyl-diphosphate:isopentenyl-diphosphate, EC 2.5.1.29
   Isopentenyldiphosphate + Farnesyldiphosphate -> PPi + Geranylgeranyl diphosphate  (cytosol)

8. Hexaprenyl-pyrophosphate-synthase, EC 2.5.1.83
   3 Isopentenyldiphosphate + Farnesyldiphosphate -> 3 PPi + all-trans-Hexaprenyl diphosphate  (cytosol)

9. di-trans,poly-cis-Decaprenyl-diphosphate:isopentenyl-diphosphate, EC 2.5.1.31
   7 Isopentenyldiphosphate + trans,trans,cis-Geranylgeranyl diphosphate -> 7 PPi + Bactoprenyl diphosphate  (cytosol)

10. CTP: 2-C-Methyl-D-erythritol 4-phosphate cytidylyltransferase, EC 2.7.7.60
   CTP + 2-C-methyl-D-erythritol4-phosphate <-> PPi + 4--cytidine5-diphospho-2-C-methyl-D-erythritol  (cytosol)

11. ATP: 4-(Cytidine 5'-diphospho)-2-C-methyl-D-erythritol, EC 2.7.1.148
   ATP + 4--cytidine5-diphospho-2-C-methyl-D-erythritol <-> ADP + 2-phospho-4--cytidine5-diphospho-2-C-methyl-D-erythritol  (cytosol)

12. 2-Phospho-4-(cytidine 5'-diphospho)-2-C-methyl-D-erythritol, EC 4.6.1.12
   CMP + 2-C-methyl-D-erythritol2-4-cyclodiphosphate -> 2-phospho-4--cytidine5-diphospho-2-C-methyl-D-erythritol  (cytosol)

13. 1-Deoxy-D-xylulose-5-phosphate isomeroreductase, EC 1.1.1.267
   NADP + 2-C-methyl-D-erythritol4-phosphate <-> NADPH + H+ + 1-deoxy-D-xylulose5-phosphate  (cytosol)

14. (E)-4-hydroxy-3-methylbut-2-en-1-yl-diphosphate:oxidized ferredoxinoxidoreductase (hydrating), EC 1.17.7.1
   2-C-methyl-D-erythritol2-4-cyclodiphosphate + 2 Reducedferredoxin <-> H2O + 1-Hydroxy-2-methyl-2-butenyl 4-diphosphate + 2 Oxidizedferredoxin  (cytosol)

15. isopentenyl-diphosphate:NAD(P)+ oxidoreductase, EC 1.17.1.2
   NADPH + H+ + 1-Hydroxy-2-methyl-2-butenyl 4-diphosphate -> H2O + NADP + Isopentenyldiphosphate  (cytosol)

16. 1-hydroxy-2-methyl-2-(E)-butenyl 4-diphosphate reductase (dmpp), EC 1.17.1.2
   NADH + H+ + 1-Hydroxy-2-methyl-2-butenyl 4-diphosphate -> H2O + NAD + DMAPP  (cytosol)